AGORA2 Bradyrhizobium japonicum USDA 124: Cell wall biosynthesis
Organism: Bradyrhizobium japonicum USDA 124
34 reactions and 27 genes.

- Ethanolamine → Acetaldehyde + Ammonium in the cytosol. Ethanolamine ammonia-lyase (EC 4.3.1.7), encoded by B370_RS0138575 or B370_RS0138565.
- Acetyl-CoA + D-Glucosamine 1-phosphate → N-Acetyl-D-glucosamine 1-phosphate + CoA + H+ in the cytosol. glucosamine-1-phosphate N-acetyltransferase (EC 2.3.1.157), encoded by 1038862.3.1326_5_4.peg.
- ATP + Ammonium + Undecaprenyl-diphospho-N-acetylmuramoyl-(N-acetylglucosamine)-L-alanyl-D-glutamyl-L-lysyl-D-alanyl-D-alanine → ADP + H+ + phosphate + Undecaprenyl-diphospho-N-acetylmuramoyl-(N-acetylglucosamine)-L-alanyl-D-glutaminyl-L-lysyl-D-alanyl-D-alanine in the cytosol. glutamine synthetase (uaaAgld) (EC 6.3.1.2), encoded by B370_RS0107725 or B370_RS0108390.
- Glycerol 3-phosphate + fa6coa,Iso-C16:0 CoA Isohexadecanoyl-CoA ⇌ 1-hexadecanoyl-sn-glycerol 3-phosphate + CoA in the cytosol. Hexadecanoyl(palmitoyl)-glycerol-3-phosphate O-acyltransferase, encoded by B370_RS0108650 and (B370_RS0124415 or B370_RS0119370).
- D-Glucosamine 1-phosphate ⇌ D-Glucosamine 6-phosphate in the cytosol. phosphoglucosamine mutase (EC 5.4.2.10), encoded by 1038862.3.5511_3.peg or 1038862.3.7699_3.peg or 1038862.3.7700_3.peg or 1038862.3.8177_3.peg.
- Glycerol 3-phosphate + Stearoyl-CoA (n-C18:0CoA) → 1-octadecanoyl-sn-glycerol 3-phosphate + CoA in the cytosol. Stearoyl-glycerol-3-phosphate O-acyltransferase, encoded by B370_RS0108650 and (B370_RS0124415 or B370_RS0119370).
- Glycerol 3-phosphate + Tetradecanoyl-CoA (n-C14:0CoA) ⇌ 1-tetradecanoyl-sn-glycerol 3-phosphate + CoA in the cytosol. Tetradecanoyl-CoA(myristoyl)-glycerol-3-phosphate O-acyltransferase, encoded by (B370_RS0124415 or B370_RS0119370) and B370_RS0108650.
- dTDP-4-dehydro-6-deoxy-alpha-D-glucose(2-) → dTDP-4-dehydro-6-deoxy-L-mannose(2-) in the cytosol. DTDP-4-Dehydrorhamnose 3, 5-Epimerase (EC 5.1.3.13), no gene assigned.
- Myristoyllipoteichoic acid (n=24), linked, unsubstituted + 24 UDP-N-acetyl-alpha-D-glucosamine(2-) ⇌ 24 H+ + Myristoyllipoteichoic acid (n=24), linked, N-acetyl-D-glucosamine + 24 UDP in the cytosol. myristoyl-lipoteichoic acid synthesis (n=24), linked, N-acetylglucosamine substituted (EC 2.7.8.-), encoded by B370_RS0110890.
- Palmitoyllipoteichoic acid (n=24), linked, unsubstituted + 24 UDP-N-acetyl-alpha-D-glucosamine(2-) ⇌ 24 H+ + Palmitoyllipoteichoic acid (n=24), linked, N-acetyl-D-glucosamine + 24 UDP in the cytosol. palmitoyl-lipoteichoic acid synthesis (n=24), linked, N-acetylglucosamine substituted (EC 2.7.8.-), encoded by B370_RS0110890.
- Stearoyllipoteichoic acid (n=24), linked, unsubstituted + 24 UDP-N-acetyl-alpha-D-glucosamine(2-) ⇌ 24 H+ + Stearoyllipoteichoic acid (n=24), linked, N-acetyl-D-glucosamine + 24 UDP in the cytosol. stearoyl-lipoteichoic acid synthesis (n=24), linked, N-acetylglucosamine substituted (EC 2.7.8.-), encoded by B370_RS0110890.
- Anteisopentadecanoyllipoteichoic acid (n=24), linked, unsubstituted + 24 UDP-N-acetyl-alpha-D-glucosamine(2-) ⇌ Anteisopentadecanoyllipoteichoic acid (n=24), linked, N-acetyl-D-glucosamine + 24 H+ + 24 UDP in the cytosol. anteisopentadecanoyl-lipoteichoic acid synthesis (n=24), linked, N-acetylglucosamine substituted (EC 2.7.8.-), encoded by B370_RS0110890.
- Anteisoheptadecanoyllipoteichoic acid (n=24), linked, unsubstituted + 24 UDP-N-acetyl-alpha-D-glucosamine(2-) ⇌ Anteisoheptadecanoyllipoteichoic acid (n=24), linked, N-acetyl-D-glucosamine + 24 H+ + 24 UDP in the cytosol. anteisoheptadecanoyl-lipoteichoic acid synthesis (n=24), linked, N-acetylglucosamine substituted (EC 2.7.8.-), encoded by B370_RS0110890.
- Isotetradecanoyllipoteichoic acid (n=24), linked, unsubstituted + 24 UDP-N-acetyl-alpha-D-glucosamine(2-) ⇌ 24 H+ + Isotetradecanoyllipoteichoic acid (n=24), linked, N-acetyl-D-glucosamine + 24 UDP in the cytosol. isotetradecanoyl-lipoteichoic acid synthesis (n=24), linked, N-acetylglucosamine substituted (EC 2.7.8.-), encoded by B370_RS0110890.
- Isopentadecanoyllipoteichoic acid (n=24), linked, unsubstituted + 24 UDP-N-acetyl-alpha-D-glucosamine(2-) ⇌ 24 H+ + Isopentadecanoyllipoteichoic acid (n=24), linked, N-acetyl-D-glucosamine + 24 UDP in the cytosol. isopentadecanoyl-lipoteichoic acid synthesis (n=24), linked, N-acetylglucosamine substituted (EC 2.7.8.-), encoded by B370_RS0110890.
- Isohexadecanoyllipoteichoic acid (n=24), linked, unsubstituted + 24 UDP-N-acetyl-alpha-D-glucosamine(2-) ⇌ 24 H+ + Isohexadecanoyllipoteichoic acid (n=24), linked, N-acetyl-D-glucosamine + 24 UDP in the cytosol. isohexadecanoyl-lipoteichoic acid synthesis (n=24), linked, N-acetylglucosamine substituted (EC 2.7.8.-), encoded by B370_RS0110890.
- Isoheptadecanoyllipoteichoic acid (n=24), linked, unsubstituted + 24 UDP-N-acetyl-alpha-D-glucosamine(2-) ⇌ 24 H+ + Isoheptadecanoyllipoteichoic acid (n=24), linked, N-acetyl-D-glucosamine + 24 UDP in the cytosol. isoheptadecanoyl-lipoteichoic acid synthesis (n=24), linked, N-acetylglucosamine substituted (EC 2.7.8.-), encoded by B370_RS0110890.
- 45 UDP-N-acetyl-D-galactosamine(2-) + 45 UDP-D-glucuronate ⇌ 45 H+ + teichuronic acid (GlcA + GalNac, 45 repeating unit) + 45 UDP + 45 UMP in the cytosol. teichuronic acid n=45 unlinked GalNAc-GlcA repeated, encoded by unknown genes and B370_RS0112405 and unknown gene.
- H+ + NADPH + UDP-N-acetyl-3-O-(1-carboxyvinyl)-D-glucosamine → NADP+ + UDP-N-acetylmuramate in the cytosol. UDP-N-acetylenolpyruvoylglucosamine reductase (EC 1.1.1.158), encoded by B370_RS0100950.
- L-alanine + ATP + UDP-N-acetylmuramate → ADP + H+ + phosphate + UDP-N-acetylmuramoyl-L-alanine in the cytosol. UDP-N-acetylmuramoyl-L-alanine synthetase (EC 6.3.2.8), encoded by B370_RS0100955.
- ATP + D-Glutamate + UDP-N-acetylmuramoyl-L-alanine → ADP + H+ + phosphate + UDP-N-acetylmuramoyl-L-alanyl-D-glutamate in the cytosol. UDP-N-acetylmuramoyl-L-alanyl-D-glutamate synthetase (EC 6.3.2.9), encoded by B370_RS0100970.
- meso-2,6-Diaminoheptanedioate + ATP + UDP-N-acetylmuramoyl-L-alanyl-D-glutamate → ADP + H+ + phosphate + UDP-N-acetylmuramoyl-L-alanyl-D-gamma-glutamyl-meso-2,6-diaminopimelate in the cytosol. UDP-N-acetylmuramoyl-L-alanyl-D-glutamyl-meso-2,6-diaminopimelate synthetase (EC 6.3.2.13), encoded by B370_RS0100985.
- D-Alanyl-D-alanine + ATP + UDP-N-acetylmuramoyl-L-alanyl-D-gamma-glutamyl-meso-2,6-diaminopimelate → ADP + H+ + phosphate + UDP-N-acetylmuramoyl-L-alanyl-D-glutamyl-meso-2,6-diaminopimeloyl-D-alanyl-D-alanine in the cytosol. UDP-N-acetylmuramoyl-L-alanyl-D-glutamyl-meso-2,6-diaminopimeloyl-D-alanyl-D-alanine synthetase (EC 6.3.2.15), no gene assigned.
- Undecaprenyl phosphate + UDP-N-acetylmuramoyl-L-alanyl-D-glutamyl-meso-2,6-diaminopimeloyl-D-alanyl-D-alanine → Undecaprenyl-diphospho-N-acetylmuramoyl-L-alanyl-D-glutamyl-meso-2,6-diaminopimeloyl-D-alanyl-D-alanine + UMP in the cytosol. phospho-N-acetylmuramoyl-pentapeptide-transferase (meso-2,6-diaminopimelate) (EC 2.7.8.13), encoded by B370_RS0100975.
- UDP-N-acetyl-alpha-D-glucosamine(2-) + Undecaprenyl-diphospho-N-acetylmuramoyl-L-alanyl-D-glutamyl-meso-2,6-diaminopimeloyl-D-alanyl-D-alanine → H+ + Undecaprenyl-diphospho-N-acetylmuramoyl-(N-acetylglucosamine)-L-ala-D-glu-meso-2,6-diaminopimeloyl-D-ala-D-ala + UDP in the cytosol. UDP-N-acetylglucosamine-N-acetylmuramyl-(pentapeptide)pyrophosphoryl-undecaprenol N-acetylglucosamine transferase (EC 2.4.1.227), encoded by B370_RS0100960.
- ATP + Ammonium + Undecaprenyl-diphospho-N-acetylmuramoyl-(N-acetylglucosamine)-L-ala-D-glu-meso-2,6-diaminopimeloyl-D-ala-D-ala → ADP + H+ + phosphate + Undecaprenyl-diphospho-N-acetylmuramoyl-(N-acetylglucosamine)-L-alanyl-D-glutaminyl-meso-2,6-diaminopimeloyl-D-alanyl-D-alanine in the cytosol. glutamine synthetase (uaagmda) (EC 6.3.1.2), encoded by B370_RS0108390 or B370_RS0107725.
- Peptidoglycan polymer (n-1 subunits) + H+ + Undecaprenyl-diphospho-N-acetylmuramoyl-(N-acetylglucosamine)-L-ala-D-glu-meso-2,6-diaminopimeloyl-D-ala-D-ala → Peptidoglycan polymer (n subunits) + CO2 + Undecaprenyl diphosphate in the cytosol. Peptidoglycan subunit synthesis, encoded by B370_RS0137165 or B370_RS0104615 or B370_RS0118285.
- H2O + Undecaprenyl diphosphate → H+ + phosphate + Undecaprenyl phosphate in the cytosol. undecaprenyl-diphosphatase (EC 3.6.1.27), encoded by B370_RS0121895.
- UDP-N-acetyl-alpha-D-glucosamine(2-) + Undecaprenyl phosphate → UMP + Undecaprenyl diphospho N-acetyl-glucosamine in the cytosol. UDP-N-acetylglucosamine:undecaprenylphosphate N-acetylglucosamine -1-phosphate transferase (EC 2.7.8.33), encoded by B370_RS0110890.
- UDP-N-acetylmuramoyl-L-alanyl-gamma-D-glutamyl-L-lysyl-D-alanyl-D-alanine + Undecaprenyl phosphate → Undecaprenyl-diphospho-N-acetylmuramoyl-L-alanyl-gamma-D-glutamyl-L-lysyl-D-alanyl-D-alanine + UMP in the cytosol. phospho-N-acetylmuramoyl-pentapeptide-transferase (gamma-glutamate) (EC 2.7.8.13), encoded by B370_RS0100975.
- Undecaprenyl-diphospho-N-acetylmuramoyl-L-alanyl-gamma-D-glutamyl-L-lysyl-D-alanyl-D-alanine + UDP-N-acetyl-alpha-D-glucosamine(2-) → H+ + Undecaprenyl-diphospho-N-acetylmuramoyl-(N-acetylglucosamine)-L-alanyl-gamma-D-glutamyl-L-lysyl-D-alanyl-D-alanine + UDP in the cytosol. UDP-N-acetylglucosamine-N-acetylmuramyl-(pentapeptide)pyrophosphoryl-undecaprenol N-acetylglucosamine transferase (EC 2.4.1.227), encoded by B370_RS0100960.
- ATP + Ammonium + Undecaprenyl-diphospho-N-acetylmuramoyl-(N-acetylglucosamine)-L-alanyl-gamma-D-glutamyl-L-lysyl-D-alanyl-D-alanine → ADP + H+ + phosphate + Undecaprenyl-diphospho-N-acetylmuramoyl-(N-acetylglucosamine)-L-alanyl-D-isoglutaminyl-L-lysyl-D-alanyl-D-alanine in the cytosol. glutamine synthetase (uaaGgla) (EC 6.3.1.2), encoded by B370_RS0108390 or B370_RS0107725.
- Farnesyl diphosphate + 8 Isopentenyl diphosphate → 8 Diphosphate + Undecaprenyl diphosphate in the cytosol. Undecaprenyl diphosphate synthase (EC 2.5.1.31), encoded by B370_RS0117915 or B370_RS0107840.
- 2-Octaprenyl-6-methoxy-1,4-benzoquinone + S-Adenosyl-L-methionine → 2-Octaprenyl-3-methyl-6-methoxy-1,4-benzoquinone + S-Adenosyl-L-homocysteine + H+ in the cytosol. URFGTT (EC 2.1.1.-), encoded by 1038862.3.1746_13.peg.